Path2Models BMID000000141507: Streptomycin biosynthesis
Organism: Sulfolobus islandicus (strain M.16.4 / Kamchatka #3)
7 reactions and 18 genes.
The model assigns no subsystems; reactions are grouped by the KEGG pathway of their KEGG reaction, so a group may be only a fragment of its pathway. Arrows are two-way because the pipeline did not curate directions.

reaction | equation | compartment | EC | gene rule | PMID
MNXR60386_i: 1D-myo-inositol-3-phosphate lyase (isomerizing) | beta-D-glucose 6-phosphate(2-) <-> 1D-myo-inositol 3-phosphate(2-) | intracellular | 5.5.1.4 | M164_RS06500 or M164_RS09065 or MetaCyc_GI01_1348_MONOMER or MetaCyc_GI01_1876_MONOMER | -
MNXR3546_i: 1D-myo-Inositol 3-phosphate phosphohydrolase | H2O + 1D-myo-inositol 3-phosphate(2-) <-> myo-inositol + phosphate | intracellular | 3.1.3.25 | M164_RS01130 or MetaCyc_GI01_231_MONOMER | -
MNXR19172_i: dTDP-6-deoxy-L-talose:NADP+ 4-oxidoreductase | H(+) + dTDP-4-dehydro-6-deoxy-L-mannose(2-) + NADPH <-> NADP(+) + dTDP-6-deoxy-beta-L-mannose | intracellular | 1.1.1.133, 1.1.1.134 | M164_RS03115 or M164_RS13765 or MetaCyc_GI01_2848_MONOMER or MetaCyc_GI01_651_MONOMER | -
MNXR20325_i: dTDP-4-dehydro-6-deoxy-D-glucose 3,5-epimerase | dTDP-4-dehydro-6-deoxy-L-mannose(2-) <-> dTDP-4-dehydro-6-deoxy-alpha-D-glucose | intracellular | 5.1.3.13 | rfbC or MetaCyc_GI01_978_MONOMER | -
MNXR5009_i: dTDPglucose 4,6-hydro-lyase | H2O + dTDP-4-dehydro-6-deoxy-alpha-D-glucose <-> dTDP-alpha-D-glucose | intracellular | 4.2.1.46 | M164_RS03105 or M164_RS03280 | -
MNXR31449_i: dTTP:alpha-D-glucose-1-phosphate thymidylyltransferase | H(+) + diphosphate(3-) + dTDP-alpha-D-glucose <-> H(+) + dTTP(3-) + alpha-D-glucose 1-phosphate(2-) | intracellular | 2.7.7.24, 2.7.7.33 | M164_RS03110 or M164_RS08830 or MetaCyc_GI01_650_MONOMER | -
MNXR53829_i: alpha-D-Glucose 1-phosphate 1,6-phosphomutase | beta-D-glucose 6-phosphate(2-) <-> alpha-D-glucose 1-phosphate(2-) | intracellular | 5.4.2.2, 5.4.2.5 | glmM | -